Transport in an organism or community that the file does not name (part 3 of 4)
Subsystem of bigg_universe (cdanielmachado/carveme), a genome-scale metabolic model of an organism or community that the file does not name. It holds 674 reactions.
The model file names no subsystems; reactions are grouped by the subsystem or pathway that their identifiers have in BiGG, VMH, KEGG or MetaCyc, so a group may be only a fragment of its pathway.

reaction | equation | compartment | EC | gene rule | PMID
G3PCT_2: 2.7.7.39-RXN | CDPglycerol [cytosol] + H+ [periplasm] + Diphosphate [cytosol] ⇌ CTP [cytosol] + Glycerol 3-phosphate [cytosol] + H+ [cytosol] | several | - | - | -
RIBCTR: 2.7.7.40-RXN | CDP-ribitol(2-) [cytosol] + H+ [periplasm] + Diphosphate [cytosol] ⇌ CTP [cytosol] + H+ [cytosol] + D-ribitol 5-phosphate [cytosol] | several | - | - | -
GLY3Pt2: Glycerol 3 phosphate transport in via proton symport | Glycerol 3-phosphate [extracellular space] + H+ [extracellular space] ⇌ Glycerol 3-phosphate [cytosol] + H+ [cytosol] | several | - | - | -
GLYC3Pabc: Sn-Glycerol 3-phosphate transport via ABC system | ATP [cytosol] + Glycerol 3-phosphate [extracellular space] + H2O [cytosol] ⇌ ADP [cytosol] + Glycerol 3-phosphate [cytosol] + H+ [cytosol] + Phosphate [cytosol] | several | 3.6.3.20 | - | -
GLYC3Pt6: Glycerol-3-phosphate : phosphate antiporter | Glycerol 3-phosphate [extracellular space] + Phosphate [cytosol] ⇌ Glycerol 3-phosphate [cytosol] + Phosphate [extracellular space] | several | - | - | -
G6P_Bt | Beta D glucose 6 phosphate [extracellular space] ⇌ Beta D glucose 6 phosphate [cytosol] | several | - | - | -
GACPAIL_18_0_18_1_16_0ter: Glucosaminyl-acylphosphatidylinositolERflippase(C18:0,C18:1,C16:0) | Glucosaminyl-acylphosphatidyl inositol(plasmodium,C18:0,C18:1,inositol-C16:0) [cytosol] ⇌ Glucosaminyl-acylphosphatidyl inositol(plasmodium,C18:0,C18:1,inositol-C16:0) [endoplasmic reticulum] | several | - | - | -
GALCTNt2r: D-galactonate transport via proton symport, reversible | D-Galactonate [extracellular space] + H+ [extracellular space] ⇌ D-Galactonate [cytosol] + H+ [cytosol] | several | - | - | -
GALCTRt2: Galactarate transport in via proton symport | D Galactarate C6H8O8 [extracellular space] + H+ [extracellular space] ⇌ D Galactarate C6H8O8 [cytosol] + H+ [cytosol] | several | - | - | -
GALCT_D_Et: D-Galactarate transport (transport mechanism unknown - evidence from biolog data) | D-Galactarate [extracellular space] ⇌ D-Galactarate [cytosol] | several | - | - | -
GALMAN4abc: Galactomannan transport via ABC system | ATP [cytosol] + Galactomannan(n=4 repeat units mannose, alpha-1,4 man) [extracellular space] + H2O [cytosol] ⇌ ADP [cytosol] + Galactomannan(n=4 repeat units mannose, alpha-1,4 man) [cytosol] + H+ [cytosol] + Phosphate [cytosol] | several | - | - | -
GALMAN6abc: Galactomannan transport via ABC system | ATP [cytosol] + Galactomannan(n=6 repeat units mannose, alpha-1,4 man) [extracellular space] + H2O [cytosol] ⇌ ADP [cytosol] + Galactomannan(n=6 repeat units mannose, alpha-1,4 man) [cytosol] + H+ [cytosol] + Phosphate [cytosol] | several | - | - | -
GALUR_Et: D-Galacturonate transport (transport mechanism unknown - evidence from biolog data) | D-Galacturonate [extracellular space] ⇌ D-Galacturonate [cytosol] | several | - | - | -
GALURt2r: D-galacturonate transport via proton symport, reversible | D-Galacturonate [extracellular space] + H+ [extracellular space] ⇌ D-Galacturonate [cytosol] + H+ [cytosol] | several | - | - | -
GALabc: D-galactose transport via ABC system | ATP [cytosol] + D-Galactose [extracellular space] + H2O [cytosol] ⇌ ADP [cytosol] + D-Galactose [cytosol] + H+ [cytosol] + Phosphate [cytosol] | several | 3.6.3.17 | - | -
GALt2: D galactose transport in via proton symport | D-Galactose [extracellular space] + H+ [extracellular space] ⇌ D-Galactose [cytosol] + H+ [cytosol] | several | - | - | -
GBBTNabc: Gamma butyrobetaine transport in via ABC system | ATP [cytosol] + Gamma-butyrobetaine [extracellular space] + H2O [cytosol] ⇌ ADP [cytosol] + Gamma-butyrobetaine [cytosol] + H+ [cytosol] + Phosphate [cytosol] | several | - | - | -
GLCGLYCtex: Glucosylglycerol transport via diffusion (extracellular to periplasm) | 2-(beta-D-Glucosyl)-sn-glycerol [extracellular space] ⇌ 2-(beta-D-Glucosyl)-sn-glycerol [periplasm] | several | - | - | -
GLCGLYCabcpp_syn: Glucosylglycerol ABC transporter (periplasm) | ATP [cytosol] + 2-(beta-D-Glucosyl)-sn-glycerol [periplasm] + H2O [cytosol] ⇌ ADP [cytosol] + 2-(beta-D-Glucosyl)-sn-glycerol [cytosol] + H+ [cytosol] + Phosphate [cytosol] | several | - | - | -
GLCMAN4abc: Glucomannan transport via ABC system | ATP [cytosol] + Glucomannan (n=4 repeat units, glc beta-1,4 man) [extracellular space] + H2O [cytosol] ⇌ ADP [cytosol] + Glucomannan (n=4 repeat units, glc beta-1,4 man) [cytosol] + H+ [cytosol] + Phosphate [cytosol] | several | - | - | -
GLCMAN6abc: Glucomannan transport via ABC system | ATP [cytosol] + Glucomannan (n=6 repeat units, glc beta-1,4 man) [extracellular space] + H2O [cytosol] ⇌ ADP [cytosol] + Glucomannan (n=6 repeat units, glc beta-1,4 man) [cytosol] + H+ [cytosol] + Phosphate [cytosol] | several | - | - | -
GLCNt2ir: D gluconate transport via proton symport | D Gluconate [extracellular space] + H+ [extracellular space] ⇌ D Gluconate [cytosol] + H+ [cytosol] | several | - | - | -
GLCNt2r: D-gluconate transport via proton symport, reversible | D-Gluconate [extracellular space] + H+ [extracellular space] ⇌ D-Gluconate [cytosol] + H+ [cytosol] | several | - | - | -
GLCURt2r: D-glucuronate transport via proton symport, reversible | D-Glucuronate [extracellular space] + H+ [extracellular space] ⇌ D-Glucuronate [cytosol] + H+ [cytosol] | several | - | - | -
GLCabc: D-glucose transport via ABC system | ATP [cytosol] + D-Glucose [extracellular space] + H2O [cytosol] ⇌ ADP [cytosol] + D-Glucose [cytosol] + H+ [cytosol] + Phosphate [cytosol] | several | 3.6.3.17 | - | -
GLN_NAct: Glutamine/Sodium co-transport | ATP [cytosol] + L-Glutamine [extracellular space] + H2O [cytosol] + Sodium [extracellular space] ⇌ ADP [cytosol] + L-Glutamine [cytosol] + H+ [cytosol] + Sodium [cytosol] + Phosphate [cytosol] | several | - | - | -
GLNabc: L-glutamine transport via ABC system | ATP [cytosol] + L-Glutamine [extracellular space] + H2O [cytosol] ⇌ ADP [cytosol] + L-Glutamine [cytosol] + H+ [cytosol] + Phosphate [cytosol] | several | 3.6.3.21 | - | -
GLUCAN2abc: Glucan transport via ATP transporter | ATP [cytosol] + Beta-1,3/1,4-glucan (Barley, n=6, Glc beta1->3,4 Glc) [extracellular space] + H2O [cytosol] ⇌ ADP [cytosol] + Beta-1,3/1,4-glucan (Barley, n=6, Glc beta1->3,4 Glc) [cytosol] + H+ [cytosol] + Phosphate [cytosol] | several | - | - | -
GLUCANabc: Glucan transport via ATP transporter | ATP [cytosol] + Beta-1,3/1,4-glucan (Barley, n=4, Glc beta1->3,4 Glc) [extracellular space] + H2O [cytosol] ⇌ ADP [cytosol] + Beta-1,3/1,4-glucan (Barley, n=4, Glc beta1->3,4 Glc) [cytosol] + H+ [cytosol] + Phosphate [cytosol] | several | - | - | -
GLXt2: Glyoxylate transport in via proton symport | Glyoxylate [extracellular space] + H+ [extracellular space] ⇌ Glyoxylate [cytosol] + H+ [cytosol] | several | - | - | -
GLYBabc: Glycine betaine transport via ABC system | ATP [cytosol] + Glycine betaine [extracellular space] + H2O [cytosol] ⇌ ADP [cytosol] + Glycine betaine [cytosol] + H+ [cytosol] + Phosphate [cytosol] | several | - | - | -
GLYBt2r: Glycine betaine transport via proton symport, reversible | Glycine betaine [extracellular space] + H+ [extracellular space] ⇌ Glycine betaine [cytosol] + H+ [cytosol] | several | - | - | -
GLYCOGENt: Glycogen transport in | Glycogen C6H10O5 [extracellular space] ⇌ Glycogen C6H10O5 [cytosol] | several | - | - | -
GLYCYSabc: Gly-Cys ABC transporters | ATP [cytosol] + Gly-Cys [extracellular space] + H2O [cytosol] ⇌ ADP [cytosol] + Gly-Cys [cytosol] + Phosphate [cytosol] | several | - | - | -
GLYCtc: Glyceroltransport | Glycerol [cytosol] ⇌ Glycerol [chloroplast] | several | - | - | -
GLYGLNtr: Dipeptide transport via ABC system gly-gln | ATP [cytosol] + Gly-Gln [extracellular space] + H2O [cytosol] ⇌ ADP [cytosol] + Gly-Gln [cytosol] + H+ [cytosol] + Phosphate [cytosol] | several | - | - | -
GLYGLYGLNtr: Tripeptide transport | ATP [cytosol] + Glycine-glycine-glutamine tripeptide [extracellular space] + H2O [cytosol] ⇌ ADP [cytosol] + Glycine-glycine-glutamine tripeptide [cytosol] + H+ [cytosol] + Phosphate [cytosol] | several | - | - | -
GLYLEUtr: Gly-Leu ABC transporters | ATP [cytosol] + Gly-Leu [extracellular space] + H2O [cytosol] ⇌ ADP [cytosol] + Gly-Leu [cytosol] + Phosphate [cytosol] | several | - | - | -
GLYMETtr: Dipeptide transport via ABC system gly-met | ATP [cytosol] + Gly-Met [extracellular space] + H2O [cytosol] ⇌ ADP [cytosol] + Gly-Met [cytosol] + H+ [cytosol] + Phosphate [cytosol] | several | - | - | -
GLYPHEtr: Gly-Phe ABC transporters | ATP [cytosol] + Gly-Phe [extracellular space] + H2O [cytosol] ⇌ ADP [cytosol] + Gly-Phe [cytosol] + Phosphate [cytosol] | several | - | - | -
GLYTYRabc: Gly-Try ABC transporters | ATP [cytosol] + Gly-Tyr [extracellular space] + H2O [cytosol] ⇌ ADP [cytosol] + Gly-Tyr [cytosol] + Phosphate [cytosol] | several | - | - | -
GLYabcpp: Glycine transport via ABC system | ATP [cytosol] + Glycine [periplasm] + H2O [cytosol] ⇌ ADP [cytosol] + Glycine [cytosol] + H+ [cytosol] + Phosphate [cytosol] | several | - | - | -
GLYtc: Glycinetransport viafacilitateddiffusion | Glycine [chloroplast] ⇌ Glycine [cytosol] | several | - | - | -
GMPt6: GMP transport inout via proton symport | GMP [extracellular space] + H+ [extracellular space] ⇌ GMP [cytosol] + H+ [cytosol] | several | - | - | -
GTHRDt2_1: Glutathione transport | ATP [cytosol] + Reduced glutathione [extracellular space] + H2O [cytosol] ⇌ ADP [cytosol] + Reduced glutathione [cytosol] + H+ [cytosol] + Phosphate [cytosol] | several | - | - | -
GTHRDtm: Glutathionetransport,mitochondrial | Reduced glutathione [cytosol] ⇌ Reduced glutathione [mitochondria] | several | - | - | -
GULNLtex: L-gulonate transport | L-gulonate [extracellular space] ⇌ L-gulonate [periplasm] | several | - | - | -
H2CO3TP | Carbonic acid [extracellular space] ⇌ Carbonic acid [cytosol] | several | - | - | -
H2O2th: Hydrogen peroxide apicoplast transport via diffusion needed for activity of thioredoxins | Hydrogen peroxide [cytosol] ⇌ Hydrogen peroxide [chloroplast] | several | - | - | -
H2St1: H2s transport (diffusion) | Hydrogen sulfide [cytosol] ⇌ Hydrogen sulfide [extracellular space] | several | - | - | -
H2td: Hydrogen transport | Hydrogen [cytosol] ⇌ Hydrogen [extracellular space] | several | - | - | -
HDCAt2: Hexadecanoate transport via proton symport | H+ [extracellular space] + Hexadecanoate (n-C16:0) [extracellular space] ⇌ H+ [cytosol] + Hexadecanoate (n-C16:0) [cytosol] | several | - | - | -
HDCAt2pp: Hexadecanoate transport via proton symport | H+ [periplasm] + Hexadecanoate (n-C16:0) [periplasm] ⇌ H+ [cytosol] + Hexadecanoate (n-C16:0) [cytosol] | several | - | - | -
HEMEti: Heme transport via ABC system | ATP [cytosol] + H2O [cytosol] + Protoheme [extracellular space] ⇌ ADP [cytosol] + H+ [cytosol] + Protoheme [cytosol] + Phosphate [cytosol] | several | 3.6.3.41 | - | -
HEXSabc: Hexanesulfonate transport via ABC system | ATP [cytosol] + H2O [cytosol] + Hexanesulfonate [extracellular space] ⇌ ADP [cytosol] + H+ [cytosol] + Hexanesulfonate [cytosol] + Phosphate [cytosol] | several | - | - | -
HGt: Mercury transport | Mercury charged 2 [extracellular space] ⇌ Mercury charged 2 [cytosol] | several | - | - | -
HIAt: THIA Transport | 3-[(3aS,4S,5R,7aS)-5-hydroxy-7a-methyl-1-oxo-octahydro-1H-indene-4-carboxylate [extracellular space] ⇌ 3-[(3aS,4S,5R,7aS)-5-hydroxy-7a-methyl-1-oxo-octahydro-1H-indene-4-carboxylate [cytosol] | several | - | - | -
HIShPTtc: Transport of L-Histidine by hPT3 or hPT4 peptide transporters. | H+ [lysosome] + L-Histidine [lysosome] ⇌ H+ [cytosol] + L-Histidine [cytosol] | several | - | - | -
HISabc: L-histidine transport via ABC system | ATP [cytosol] + H2O [cytosol] + L-Histidine [extracellular space] ⇌ ADP [cytosol] + H+ [cytosol] + L-Histidine [cytosol] + Phosphate [cytosol] | several | 3.6.3.21 | - | -
HISt2r: L histidine reversible transport via proton symport | H+ [extracellular space] + L-Histidine [extracellular space] ⇌ H+ [cytosol] + L-Histidine [cytosol] | several | - | - | -
HISt2r1 | H+ [extracellular space] + L-Histidine [cytosol] ⇌ H+ [cytosol] + L-Histidine [extracellular space] | several | - | - | -
HPA3MOFAD: RXN-8505 | 3-4-Dihydroxyphenylacetate [cytosol] + FAD [cytosol] + H2O [cytosol] + H+ [periplasm] ⇌ 4-Hydroxyphenylacetate [cytosol] + FADH2 [cytosol] + H+ [cytosol] + O2 [cytosol] | several | - | - | -
HPACt2r: Ydroxyphenylacetate transport in via proton symporter | 4-Hydroxyphenylacetate [extracellular space] + H+ [extracellular space] ⇌ 4-Hydroxyphenylacetate [cytosol] + H+ [cytosol] | several | - | - | -
HQNt6: Hydroquinone transport inout via proton symport | H+ [extracellular space] + Hydroquinone [extracellular space] ⇌ H+ [cytosol] + Hydroquinone [cytosol] | several | - | - | -
Hbt: Hemoglobintransport,lysosome | Hemoglobin [extracellular space] ⇌ Hemoglobin [lysosome] | several | - | - | -
Hth: H transporter,by diffusiontoapicoplast | H+ [cytosol] ⇌ H+ [chloroplast] | several | - | - | -
Htl | H+ [lysosome] ⇌ H+ [cytosol] | several | - | - | -
ILEabc: L-isoleucine transport via ABC system | ATP [cytosol] + H2O [cytosol] + L-Isoleucine [extracellular space] ⇌ ADP [cytosol] + H+ [cytosol] + L-Isoleucine [cytosol] + Phosphate [cytosol] | several | - | - | -
ILEt2r: L isoleucine reversible transport via proton symport | H+ [extracellular space] + L-Isoleucine [extracellular space] ⇌ H+ [cytosol] + L-Isoleucine [cytosol] | several | - | - | -
IND3ACt2r | H+ [cytosol] + Indole 3 acetate [cytosol] ⇌ H+ [extracellular space] + Indole 3 acetate [extracellular space] | several | - | - | -
INOST_Et: Myo-Inositol transport (transport mechanism unknown - evidence from biolog data) | Myo-Inositol [extracellular space] ⇌ Myo-Inositol [cytosol] | several | - | - | -
INOSTtpp: Myo-inositol transport | H+ [periplasm] + Myo-Inositol [periplasm] ⇌ H+ [cytosol] + Myo-Inositol [cytosol] | several | - | - | -
INSTabc: Inositol transport in via ABC transport | ATP [cytosol] + H2O [cytosol] + Myo-Inositol [extracellular space] ⇌ ADP [cytosol] + H+ [cytosol] + Myo-Inositol [cytosol] + Phosphate [cytosol] | several | - | - | -
INSTt2: Inositol transport in via proton symport | H+ [extracellular space] + Myo-Inositol [extracellular space] ⇌ H+ [cytosol] + Myo-Inositol [cytosol] | several | - | - | -
INSt2: Inosine transport in via proton symport | H+ [extracellular space] + Inosine [extracellular space] ⇌ H+ [cytosol] + Inosine [cytosol] | several | - | - | -
ISOP3PT: Butyro-betaine ABC transport | ATP [cytosol] + Butyro-betaine [extracellular space] + H2O [cytosol] ⇌ ADP [cytosol] + Butyro-betaine [cytosol] + H+ [cytosol] + Phosphate [cytosol] | several | - | - | -
ISTNTabc: Isethionate transport via ABC system | ATP [cytosol] + H2O [cytosol] + Isethionate [extracellular space] ⇌ ADP [cytosol] + H+ [cytosol] + Isethionate [cytosol] + Phosphate [cytosol] | several | - | - | -
LANTHabc: Lanthionine transport via ABC system | ATP [cytosol] + H2O [cytosol] + Lanthionine C6H12N2O4S [extracellular space] ⇌ ADP [cytosol] + H+ [cytosol] + Lanthionine C6H12N2O4S [cytosol] + Phosphate [cytosol] | several | - | - | -
LCTSabc: Lactose transport via ABC system (import) | ATP [cytosol] + H2O [cytosol] + Lactose [extracellular space] ⇌ ADP [cytosol] + H+ [cytosol] + Lactose [cytosol] + Phosphate [cytosol] | several | - | - | -
LCYSTabc: Cysteate transport via ABC system | L-Cysteate [extracellular space] + ATP [cytosol] + H2O [cytosol] ⇌ L-Cysteate [cytosol] + ADP [cytosol] + H+ [cytosol] + Phosphate [cytosol] | several | - | - | -
CYSTGLUex_1: CYSTGLUex | L-Cysteate [extracellular space] + L-Glutamate [cytosol] ⇌ L-Cysteate [cytosol] + L-Glutamate [extracellular space] | several | - | - | -
CYSTSERex_1: CYSTSERex | L-Cysteate [extracellular space] + L-Serine [cytosol] ⇌ L-Cysteate [cytosol] + L-Serine [extracellular space] | several | - | - | -
SERt2r: L serine reversible transport via proton symport | H+ [extracellular space] + L-Serine [extracellular space] ⇌ H+ [cytosol] + L-Serine [cytosol] | several | - | - | -
SERabcpp: L-serine transport via ABC system (periplasm) | ATP [cytosol] + H2O [cytosol] + L-Serine [periplasm] ⇌ ADP [cytosol] + H+ [cytosol] + Phosphate [cytosol] + L-Serine [cytosol] | several | - | - | -
SERtc: L-serine transport,apicoplast | L-Serine [cytosol] ⇌ L-Serine [chloroplast] | several | - | - | -
GLUabc: L-glutamate transport via ABC system | ATP [cytosol] + L-Glutamate [extracellular space] + H2O [cytosol] ⇌ ADP [cytosol] + L-Glutamate [cytosol] + H+ [cytosol] + Phosphate [cytosol] | several | 3.6.3.21 | - | -
GLUt2r: L glutamate transport via proton symport  reversible | L-Glutamate [extracellular space] + H+ [extracellular space] ⇌ L-Glutamate [cytosol] + H+ [cytosol] | several | - | - | -
GLUt3: L-glutamatetransport via diffusion | L-Glutamate [cytosol] ⇌ L-Glutamate [extracellular space] | several | - | - | -
GLUt4: Na+/glutamate symport | L-Glutamate [extracellular space] + Sodium [extracellular space] ⇌ L-Glutamate [cytosol] + Sodium [cytosol] | several | - | - | -
GLUtc: L-glutamatetransport,apicoplast | L-Glutamate [cytosol] ⇌ L-Glutamate [chloroplast] | several | - | - | -
LEUabc: L-leucine transport via ABC system | ATP [cytosol] + H2O [cytosol] + L-Leucine [extracellular space] ⇌ ADP [cytosol] + H+ [cytosol] + L-Leucine [cytosol] + Phosphate [cytosol] | several | - | - | -
LEUt2r: L leucine reversible transport via proton symport | H+ [extracellular space] + L-Leucine [extracellular space] ⇌ H+ [cytosol] + L-Leucine [cytosol] | several | - | - | -
LEUt4rpp: L-leucine transport in via sodium symport | L-Leucine [periplasm] + Sodium [periplasm] ⇌ L-Leucine [cytosol] + Sodium [cytosol] | several | - | - | -
LGNCCOAtcx: Transport of lignocericyl coenzyme A from cytosol to peroxisome. | ATP [cytosol] + H2O [cytosol] + Lignocericyl coenzyme A [cytosol] ⇌ ADP [cytosol] + H+ [cytosol] + Lignocericyl coenzyme A [peroxisome/glyoxysome] + Phosphate [cytosol] | several | - | - | -
LIGNOt2: Fatty acid transport via diffusion | Lignoceric acid or tetracosanoicacid C24:0 [extracellular space] ⇌ Lignoceric acid or tetracosanoicacid C24:0 [cytosol] | several | - | - | -
LIP4Atppi: lipid IVa transport | 2,3,2'3'-Tetrakis(beta-hydroxymyristoyl)-D-glucosaminyl-1,6-beta-D-glucosamine 1,4'-bisphosphate [cytosol] ⇌ 2,3,2'3'-Tetrakis(beta-hydroxymyristoyl)-D-glucosaminyl-1,6-beta-D-glucosamine 1,4'-bisphosphate [periplasm] | several | - | - | -
LIPAAabcpp: lipidA  A Structure  transport via ABC system  periplasm | ATP [cytosol] + H2O [cytosol] + KDO 2 lipid A C110H196N2O39P2 [cytosol] ⇌ ADP [cytosol] + H+ [cytosol] + KDO 2 lipid A C110H196N2O39P2 [periplasm] + Phosphate [cytosol] | several | - | - | -
LIPABabcpp: lipidA  B Structure  transport via ABC system  periplasm | ATP [cytosol] + H2O [cytosol] + KDO 2 lipid A with laurate C108H192N2O39P2 [cytosol] ⇌ ADP [cytosol] + H+ [cytosol] + KDO 2 lipid A with laurate C108H192N2O39P2 [periplasm] + Phosphate [cytosol] | several | - | - | -
LIPIDIIFLIP: lipid II flippase | Undecaprenyl-diphospho-N-acetylmuramoyl-(N-acetylglucosamine)-L-ala-D-glu-meso-2,6-diaminopimeloyl-D-ala-D-ala [cytosol] ⇌ Undecaprenyl-diphospho-N-acetylmuramoyl-(N-acetylglucosamine)-L-ala-D-glu-meso-2,6-diaminopimeloyl-D-ala-D-ala [periplasm] | several | - | - | -
LIPOPBt: Lipoate transport via proton symport | H+ [extracellular space] + Lipoate [extracellular space] ⇌ H+ [cytosol] + Lipoate [cytosol] | several | - | - | -
LIPOt: Lipoate transport | Lipoate [extracellular space] ⇌ Lipoate [cytosol] | several | - | - | -
LIPOtm: Lipoate transport(mitochondrial) | Lipoate [cytosol] ⇌ Lipoate [mitochondria] | several | - | - | -
LIPTabc: Lipoic acid transport via ABC system | ATP [cytosol] + H2O [cytosol] + Lipoate C8H13O2S2 [extracellular space] ⇌ ADP [cytosol] + H+ [cytosol] + Lipoate C8H13O2S2 [cytosol] + Phosphate [cytosol] | several | - | - | -
LMN2abc: Laminoribiose transport via ABC-transporter | ATP [cytosol] + H2O [cytosol] + Laminaribiose [extracellular space] ⇌ ADP [cytosol] + H+ [cytosol] + Laminaribiose [cytosol] + Phosphate [cytosol] | several | - | - | -
LYSGLUGLYtr: Tripeptide transport | ATP [cytosol] + H2O [cytosol] + Lysine-glutamine-glycine tripeptide [extracellular space] ⇌ ADP [cytosol] + H+ [cytosol] + Lysine-glutamine-glycine tripeptide [cytosol] + Phosphate [cytosol] | several | - | - | -
LYSt3r: L lysine transport out via proton antiport reversible | H+ [extracellular space] + L-Lysine [cytosol] ⇌ H+ [cytosol] + L-Lysine [extracellular space] | several | - | - | -
LYX_L_Et: L-Lyxose transport (transport mechanism unknown - evidence from biolog data) | L-Lyxose [extracellular space] ⇌ L-Lyxose [cytosol] | several | - | - | -
Lpipecolt: Lipecolic acid transport hypothetical | L-pipecolic acid; piperidine-2-carboxylic acid [extracellular space] ⇌ L-pipecolic acid; piperidine-2-carboxylic acid [cytosol] | several | - | - | -
MALTHPabc | ATP [cytosol] + H2O [cytosol] + Maltoheptaose [extracellular space] ⇌ ADP [cytosol] + H+ [cytosol] + Maltoheptaose [cytosol] + Phosphate [cytosol] | several | - | - | -
MALTHXabc: Maltohexaose transport via ABC system | ATP [cytosol] + H2O [cytosol] + Maltohexaose [extracellular space] ⇌ ADP [cytosol] + H+ [cytosol] + Maltohexaose [cytosol] + Phosphate [cytosol] | several | - | - | -
MALTTRabc: Maltotriose transport via ABC system | ATP [cytosol] + H2O [cytosol] + Maltotriose [extracellular space] ⇌ ADP [cytosol] + H+ [cytosol] + Maltotriose [cytosol] + Phosphate [cytosol] | several | 3.6.3 | - | -
MALTabc: Maltose transport via ABC system | ATP [cytosol] + H2O [cytosol] + Maltose [extracellular space] ⇌ ADP [cytosol] + H+ [cytosol] + Maltose [cytosol] + Phosphate [cytosol] | several | 3.6.3.19 | - | -
MAL_D_Et: D-Malate transport (transport mechanism unknown - evidence from biolog data) | D-Malate [extracellular space] ⇌ D-Malate [cytosol] | several | - | - | -
MAL_Dt2: D malate transport in via proton symport | H+ [extracellular space] + D-Malate [extracellular space] ⇌ H+ [cytosol] + D-Malate [cytosol] | several | - | - | -
MALt2r: L malate reversible transport via proton symport | H+ [extracellular space] + L-Malate [extracellular space] ⇌ H+ [cytosol] + L-Malate [cytosol] | several | - | - | -
MALt10: Malate HNa lactate antiporter | 2 H+ [extracellular space] + L-Lactate [cytosol] + L-Malate [extracellular space] + Sodium [cytosol] ⇌ 2 H+ [cytosol] + L-Lactate [extracellular space] + L-Malate [cytosol] + Sodium [extracellular space] | several | - | - | -
LACLt2 | L-Lactate [extracellular space] ⇌ L-Lactate [cytosol] | several | - | - | -
L_LACt3: L LACt3 | H+ [extracellular space] + L-Lactate [cytosol] ⇌ H+ [cytosol] + L-Lactate [extracellular space] | several | - | - | -
MALt4: Namalate symporter | L-Malate [extracellular space] + Sodium [extracellular space] ⇌ L-Malate [cytosol] + Sodium [cytosol] | several | - | - | -
MALtpp: Malate transport via diffusion (periplasm to cytosol) | H+ [periplasm] + L-Malate [periplasm] ⇌ H+ [cytosol] + L-Malate [cytosol] | several | - | - | -
MALt5: Na+/malate symporter | L-Malate [extracellular space] + Sodium [extracellular space] ⇌ L-Malate [periplasm] + Sodium [periplasm] | several | - | - | -
MAN1Pt6: MAN1P transport inout via proton symport | H+ [extracellular space] + D-Mannose 1-phosphate [extracellular space] ⇌ H+ [cytosol] + D-Mannose 1-phosphate [cytosol] | several | - | - | -
MANBabc: Mannobiose transport via ABC transporter | ATP [cytosol] + H2O [cytosol] + Mannobiose (beta-1,4) [extracellular space] ⇌ ADP [cytosol] + H+ [cytosol] + Mannobiose (beta-1,4) [cytosol] + Phosphate [cytosol] | several | - | - | -
MANTRabc: Mannotriose transport via ABC transporter | ATP [cytosol] + H2O [cytosol] + Mannotriose (beta-1,4) [extracellular space] ⇌ ADP [cytosol] + H+ [cytosol] + Mannotriose (beta-1,4) [cytosol] + Phosphate [cytosol] | several | - | - | -
MANTTRabc: Mannotetraose transport via ABC transporter | ATP [cytosol] + H2O [cytosol] + Mannotetraose [extracellular space] ⇌ ADP [cytosol] + H+ [cytosol] + Mannotetraose [cytosol] + Phosphate [cytosol] | several | - | - | -
MANabc: Mannose transport via ABC transporter | ATP [cytosol] + H2O [cytosol] + D-Mannose [extracellular space] ⇌ ADP [cytosol] + H+ [cytosol] + D-Mannose [cytosol] + Phosphate [cytosol] | several | - | - | -
MELIB_Et: Melibiose transport (transport mechanism unknown - evidence from biolog data) | Melibiose [extracellular space] ⇌ Melibiose [cytosol] | several | - | - | -
MELIBabc: Melibiose transport via ABC system (import) | ATP [cytosol] + H2O [cytosol] + Melibiose [extracellular space] ⇌ ADP [cytosol] + H+ [cytosol] + Melibiose [cytosol] + Phosphate [cytosol] | several | - | - | -
METDabc: D-methionine transport via ABC system | ATP [cytosol] + H2O [cytosol] + D-Methionine [extracellular space] ⇌ ADP [cytosol] + H+ [cytosol] + D-Methionine [cytosol] + Phosphate [cytosol] | several | - | - | -
METte: Methionine antiporter | H+ [cytosol] + D-Methionine [extracellular space] ⇌ H+ [extracellular space] + D-Methionine [cytosol] | several | - | - | -
METSOX1abc: L-Methionine S-oxide transport via ABC system | ATP [cytosol] + H2O [cytosol] + L-Methionine Sulfoxide [extracellular space] ⇌ ADP [cytosol] + H+ [cytosol] + L-Methionine Sulfoxide [cytosol] + Phosphate [cytosol] | several | - | - | -
METSOX2abc: L-Methionine R-oxide transport via ABC system | ATP [cytosol] + H2O [cytosol] + L-methionine-R-sulfoxide [extracellular space] ⇌ ADP [cytosol] + H+ [cytosol] + L-methionine-R-sulfoxide [cytosol] + Phosphate [cytosol] | several | - | - | -
METSRabc: L methionine R oxide transport via ABC system | ATP [cytosol] + H2O [cytosol] + L methionine R oxide C5H11NO3S [extracellular space] ⇌ ADP [cytosol] + H+ [cytosol] + L methionine R oxide C5H11NO3S [cytosol] + Phosphate [cytosol] | several | - | - | -
METSabc: L methionine S oxide transport via ABC system | ATP [cytosol] + H2O [cytosol] + L Methionine S oxide C5H11NO3S [extracellular space] ⇌ ADP [cytosol] + H+ [cytosol] + L Methionine S oxide C5H11NO3S [cytosol] + Phosphate [cytosol] | several | - | - | -
MMAt | H+ [extracellular space] + Methylamine [extracellular space] ⇌ H+ [cytosol] + Methylamine [cytosol] | several | - | - | -
MOPSabc: MOPS transport via ABC system | ATP [cytosol] + H2O [cytosol] + MOPS C7H14NO4S [extracellular space] ⇌ ADP [cytosol] + H+ [cytosol] + MOPS C7H14NO4S [cytosol] + Phosphate [cytosol] | several | - | - | -
MSO3abc: Methanesulfonate transport via ABC system | ATP [cytosol] + H2O [cytosol] + Methanesulfonate [extracellular space] ⇌ ADP [cytosol] + H+ [cytosol] + Methanesulfonate [cytosol] + Phosphate [cytosol] | several | - | - | -
N2tr | Nitrogen [extracellular space] ⇌ Nitrogen [cytosol] | several | - | - | -
NADHNQR: NADH: quinone oxidoreductas, NQR-type | 4 H+ [cytosol] + Sodium [cytosol] + NADH [cytosol] + Ubiquinone-8 [cytosol] ⇌ 3 H+ [periplasm] + Sodium [periplasm] + NAD+ [cytosol] + Ubiquinol-8 [cytosol] | several | - | - | -
NAt3_0_5: Sodium proton antiporter(H:NAis0.5) | H+ [extracellular space] + 2 Sodium [cytosol] ⇌ H+ [cytosol] + 2 Sodium [extracellular space] | several | - | - | -
NAt3_2: Sodium proton antiporter (H:NA is 2) | 2 H+ [extracellular space] + Sodium [cytosol] ⇌ 2 H+ [cytosol] + Sodium [extracellular space] | several | - | - | -
NH4tpp_1: Ammonia ireversible transport (periplasm) | H+ [periplasm] + Ammonium [periplasm] ⇌ H+ [cytosol] + Ammonium [cytosol] | several | - | - | -
NO2tmt | Nitrite [mitochondria] ⇌ Nitrite [cytosol] | several | - | - | -
NO2t2r: Nitrite transport in via proton symport, reversible | H+ [extracellular space] + Nitrite [extracellular space] ⇌ H+ [cytosol] + Nitrite [cytosol] | several | - | - | -
NO2t3: Nitrite transport out via proton antiport | H+ [extracellular space] + Nitrite [cytosol] ⇌ H+ [cytosol] + Nitrite [extracellular space] | several | - | - | -
NO3t7: Nitrate transport in via nitrite antiport | Nitrite [cytosol] + Nitrate [extracellular space] ⇌ Nitrite [extracellular space] + Nitrate [cytosol] | several | - | - | -
NO3t2: Nitrate transport in via proton symport | H+ [extracellular space] + Nitrate [extracellular space] ⇌ H+ [cytosol] + Nitrate [cytosol] | several | - | - | -
NO3t3: Nitrate transport in via proton symport | H+ [extracellular space] + Nitrate [cytosol] ⇌ H+ [cytosol] + Nitrate [extracellular space] | several | - | - | -
NO3tmt | Nitrate [mitochondria] ⇌ Nitrate [cytosol] | several | - | - | -
NODCOAt: NODCOA IN | Nonadecan-1-ol-CoA [extracellular space] ⇌ Nonadecan-1-ol-CoA [cytosol] | several | - | - | -
NTP3e_1: 3.6.5.1-RXN | GTP [cytosol] + H2O [cytosol] + H+ [periplasm] ⇌ GDP [cytosol] + H+ [cytosol] + Phosphate [cytosol] | several | - | - | -
O2Stl: Superoxide anion transport via diffusion(lysosome) | Superoxide anion [cytosol] ⇌ Superoxide anion [lysosome] | several | - | - | -
O2tl: Oxygen transport via diffusion (thylakoid) | O2 [lysosome] ⇌ O2 [cytosol] | several | - | - | -
O6AUNDtpp: O6 antigen  flippase  cytoplasm to periplasm | O6 antigen undecaprenyl diphosphate C89H150N2O32P2 [cytosol] ⇌ O6 antigen undecaprenyl diphosphate C89H150N2O32P2 [periplasm] | several | - | - | -
OA55F: O antigen group O:55 flippase | Periplasmic O antigen group O:30 repeat unit on undecaprenyl diphosphate carrier [cytosol] ⇌ Periplasmic O antigen group O:30 repeat unit on undecaprenyl diphosphate carrier [periplasm] | several | - | - | -
OAO4t3pp: O-antigen translocase | Undecaprenyl diphosphate galactose-rhamnose-mannose-abequose [cytosol] ⇌ Undecaprenyl diphosphate galactose-rhamnose-mannose-abequose [periplasm] | several | - | - | -
OAO4t3ex: O-antigen translocase | Undecaprenyl diphosphate galactose-rhamnose-mannose-abequose [periplasm] ⇌ Undecaprenyl diphosphate galactose-rhamnose-mannose-abequose [extracellular space] | several | - | - | -
OAO5t3pp: O-antigen unit (O5) translocase | H+ [periplasm] + Undecaprenyl diphosphate galactose-rhamnose-mannose-abequose-acetyl [cytosol] ⇌ H+ [cytosol] + Undecaprenyl diphosphate galactose-rhamnose-mannose-abequose-acetyl [periplasm] | several | - | - | -
OAO5t3ex: O-antigen unit (O5) translocase | Undecaprenyl diphosphate galactose-rhamnose-mannose-abequose-acetyl [periplasm] ⇌ Undecaprenyl diphosphate galactose-rhamnose-mannose-abequose-acetyl [extracellular space] | several | - | - | -
OCDCAt2: Octadecanoate transport via proton symport | H+ [extracellular space] + Octadecanoate (n-C18:0) [extracellular space] ⇌ H+ [cytosol] + Octadecanoate (n-C18:0) [cytosol] | several | - | - | -
OCDCAt2pp: Octadecanoate transport via proton symport | H+ [periplasm] + Octadecanoate (n-C18:0) [periplasm] ⇌ H+ [cytosol] + Octadecanoate (n-C18:0) [cytosol] | several | - | - | -
OCDCEAt2pp: Octadecenoate transport via proton symport | H+ [periplasm] + Octadecenoate (n-C18:1) [periplasm] ⇌ H+ [cytosol] + Octadecenoate (n-C18:1) [cytosol] | several | - | - | -
OCT11EFATP: Uptake of vaccenic acid by cells | ATP [cytosol] + CoA [cytosol] + Vaccenic acid [extracellular space] ⇌ AMP [cytosol] + Diphosphate [cytosol] + Vaccenyl coenzyme A [cytosol] | several | - | - | -
OCTDPtm: Lipid,flip-flop intracellular transport | All-trans-Octaprenyl diphosphate [cytosol] ⇌ All-trans-Octaprenyl diphosphate [mitochondria] | several | - | - | -
OCTSCOAt: OCTSCOA IN | Octacosanoyl-CoA [extracellular space] ⇌ Octacosanoyl-CoA [cytosol] | several | - | - | -
OXAt: Oxalate transport in via proton symport | H+ [extracellular space] + Oxalate [extracellular space] ⇌ H+ [cytosol] + Oxalate [cytosol] | several | - | - | -
OXAt_1 | Oxalate [extracellular space] ⇌ Oxalate [cytosol] | several | - | - | -
PACt: Phenylacetic acid transport | Phenylacetic acid [periplasm] ⇌ Phenylacetic acid [cytosol] | several | - | - | -
PACt2r | H+ [extracellular space] + Phenylacetic acid [extracellular space] ⇌ H+ [cytosol] + Phenylacetic acid [cytosol] | several | - | - | -
PALAt2: Palatinose transport in via proton symport | H+ [extracellular space] + Palatinose [extracellular space] ⇌ H+ [cytosol] + Palatinose [cytosol] | several | - | - | -
PAT2: Incorporation of exogenous fatty acids via two-component fatty acid kinase | 0.422906 12methedecACP c [extracellular space] + 0.00667746 12-methyl-tridecanoyl-ACP [extracellular space] + 0.0898422 13-methyl-tetra-decanoyl-ACP [extracellular space] + 0.185451 14-methyl-hexa-decanoyl-ACP [extracellular space] + 0.017503 14-methyl-pentadecanoyl-ACP [extracellular space] + 0.0797248 15-methyl-hexa-decanoyl-ACP [extracellular space] + 0.057669 16-methyl-hexa-decanoyl-ACP [extracellular space] + 0.0107244 16-methyl-pentadecanoyl-ACP [extracellular space] + 0.0362202 17-methyl-hexa-decanoyl-ACP [extracellular space] + 0.0129502 Hexadecanoyl-acp [extracellular space] + 0.00202347 Myristoyl-ACP (n-C14:0ACP) [extracellular space] + 0.0447187 Octodecanoyl-ACP [extracellular space] + 0.114 Phosphate [cytosol] + 0.0335896 Veganoyl-ACP [extracellular space] ⇌ 0.114 Acyl carrier protein [cytosol] + Average acetyl-PO4- molecule [cytosol] | several | - | - | -